glutathione degradation (DUG pathway-yeast) in an organism or community that the file does not name
Subsystem of filtered-Reactions.tbl (DriesClose/Validation-PaRMMoSaHN), a genome-scale metabolic model of an organism or community that the file does not name. It holds 12 reactions and 2 genes.

1. L-cysteinylglycine dipeptidase, EC 3.4.11.1, 3.4.1.1
   H2O + Cys-Gly → Glycine + L-Cysteine  (cytosol)
   Genes: EGBHEG_04960 or EGBHEG_25265

2. Nalpha-(beta-alanyl)-L-histidine hydrolase, EC 3.4.13.18
   H2O + Carnosine ⇌ beta-Alanine + L-Histidine  (cytosol)
   Genes: EGBHEG_25265

3. alpha-Aminobutyryl histidine hydrolase, EC 3.4.13.18
   H2O + Homocarnosine ⇌ L-Histidine + GABA  (cytosol)
   Genes: EGBHEG_25265

4. L-alanyl-gamma-L-glutamate peptidase, EC 3.4.13.18
   H2O + L-alanine-L-glutamate ⇌ L-Glutamate + L-Alanine  (cytosol)
   Genes: EGBHEG_25265

5. aminopeptidase, EC 3.4.13.18
   H2O + ala-L-asp-L → L-Aspartate + L-Alanine  (cytosol)
   Genes: EGBHEG_25265

6. aminopeptidase, EC 3.4.13.18
   H2O + Gly-Met → L-Methionine + Glycine  (cytosol)
   Genes: EGBHEG_25265

7. aminopeptidase, EC 3.4.13.18
   H2O + gly-asp-L → L-Aspartate + Glycine  (cytosol)
   Genes: EGBHEG_25265

8. aminopeptidase, EC 3.4.13.18
   H2O + Ala-Gln → L-Glutamine + L-Alanine  (cytosol)
   Genes: EGBHEG_25265

9. aminopeptidase, EC 3.4.13.18
   H2O + L-alanylglycine → L-Alanine + Glycine  (cytosol)
   Genes: EGBHEG_25265

10. aminopeptidase, EC 3.4.13.18
   H2O + Ala-His → L-Alanine + L-Histidine  (cytosol)
   Genes: EGBHEG_25265

11. aminopeptidase, EC 3.4.13.18
   H2O + Ala-Leu → L-Alanine + L-Leucine  (cytosol)
   Genes: EGBHEG_25265

12. aminopeptidase, EC 3.4.13.18
   H2O + Gly-Gln → L-Glutamine + Glycine  (cytosol)
   Genes: EGBHEG_25265

Genes: EGBHEG_04960, EGBHEG_25265